output_orthofinder_from_UTI89 (PaulineGHG/aucomana): glycolysis II (from fructose 6-phosphate)
Organism: an organism or community that the file does not name
11 reactions and 18 genes.

reaction | equation | compartment | EC | gene rule | PMID
2PGADEHYDRAT-RXN: enolase | 2-phospho-D-glycerate <=> H2O + phosphoenolpyruvate | cytosol | - | LF82_0562 | -
PEPDEPHOS-RXN: pyruvate kinase I | H+ + phosphoenolpyruvate + ADP => pyruvate + ATP | cytosol | - | (LF82_1789) or (LF82_1790) | -
PEPSYNTH-RXN: phosphoenolpyruvate synthase | H2O + ATP + pyruvate <=> 2 H+ + phosphate + phosphoenolpyruvate + AMP | cytosol | - | LF82_1709 | -
3PGAREARR-RXN: 2,3-bisphosphoglycerate-independent phosphoglycerate mutase | 2-phospho-D-glycerate <=> 3-phospho-D-glycerate | cytosol | - | (LF82_0916) or (LF82_0917) | -
PHOSGLYPHOS-RXN: phosphoglycerate kinase | 3-phospho-D-glycerate + ATP <=> 3-phospho-D-glyceroyl phosphate + ADP | cytosol | - | LF82_1630 | -
GAPOXNPHOSPHN-RXN: glyceraldehyde-3-phosphate dehydrogenase A | D-glyceraldehyde 3-phosphate + phosphate + NAD+ <=> H+ + 3-phospho-D-glyceroyl phosphate + NADH | cytosol | - | (LF82_0801) or (LF82_0802) | -
RXN-15513: probable phosphoglycerate mutase 2 | 2-phospho-D-glycerate <=> 3-phospho-D-glycerate | cytosol | - | (LF82_0916) or (LF82_3719) | -
6PFRUCTPHOS-RXN: 6-phosphofructokinase II | ATP + β-D-fructofuranose 6-phosphate => H+ + ADP + β-D-fructose 1,6-bisphosphate | cytosol | - | (LF82_1620) or (LF82_1619) | -
F16ALDOLASE-RXN: hypothetical protein | β-D-fructose 1,6-bisphosphate <=> glycerone phosphate + D-glyceraldehyde 3-phosphate | cytosol | - | (LF82_566) or (LF82_0623) or (LF82_0624) | -
TRIOSEPISOMERIZATION-RXN: triosephosphate isomerase | D-glyceraldehyde 3-phosphate <=> glycerone phosphate | cytosol | - | LF82_2292 | -
F16BDEPHOS-RXN: fructose-1,6-bisphosphatase | β-D-fructose 1,6-bisphosphate + H2O => phosphate + β-D-fructofuranose 6-phosphate | cytosol | - | (LF82_0874) or (LF82_0625) | -

Genes: LF82_0562, LF82_0916, LF82_0917, LF82_1620, LF82_1619, LF82_566, LF82_0623, LF82_0624, LF82_0874, LF82_0625, LF82_0801, LF82_0802, LF82_1789, LF82_1790, LF82_1709, LF82_1630, LF82_3719, LF82_2292